Pathway: Biosynthesis of cofactors - Candidatus Nitrospira kreftii
KEGG pathway nkf01240
Organism: Candidatus Nitrospira kreftii (Prokaryotes > Bacteria > Nitrospirota > Nitrospira)
Projected from a reference pathway through KEGG orthologs, so not all of it need apply to this organism.
Class: Pathway map

Siroheme biosynthesis, glutamyl-tRNA => siroheme (module M00846, complete in this genome)
1. L-Glutamyl-tRNA(Glu) => (S)-4-Amino-5-oxopentanoate. L-Glutamyl-tRNA(Glu) + NADPH + H+ <=> (S)-4-Amino-5-oxopentanoate + tRNA(Glu) + NADP+ (R04109, EC 1.2.1.70). Catalysed by glutamyl-tRNA reductase: Nkreftii_001855.
2. (S)-4-Amino-5-oxopentanoate => 5-Aminolevulinate. 5-Aminolevulinate <=> (S)-4-Amino-5-oxopentanoate (R02272, EC 5.4.3.8). Catalysed by glutamate-1-semialdehyde 2,1-aminomutase: Nkreftii_000628, Nkreftii_003825.
3. 5-Aminolevulinate => Porphobilinogen. 2 5-Aminolevulinate <=> Porphobilinogen + 2 H2O (R00036, EC 4.2.1.24). Catalysed by porphobilinogen synthase: Nkreftii_001859.
4. Porphobilinogen => Hydroxymethylbilane. 4 Porphobilinogen + H2O <=> Hydroxymethylbilane + 4 Ammonia (R00084, EC 2.5.1.61). Catalysed by hydroxymethylbilane synthase: Nkreftii_001856.
5. Hydroxymethylbilane => Uroporphyrinogen III. Hydroxymethylbilane <=> Uroporphyrinogen III + H2O (R03165, EC 4.2.1.75). Catalysed by uroporphyrinogen-III synthase: Nkreftii_000817; uroporphyrinogen III methyltransferase / synthase: Nkreftii_001857.
6. Uroporphyrinogen III => Precorrin 2. 2 S-Adenosyl-L-methionine + Uroporphyrinogen III <=> 2 S-Adenosyl-L-homocysteine + Precorrin 2 (R03194, EC 2.1.1.107). Catalysed by uroporphyrinogen III methyltransferase / synthase: Nkreftii_001857.
7. Precorrin 2 => Sirohydrochlorin. Precorrin 2 + NAD+ <=> Sirohydrochlorin + NADH + H+ (R03947, EC 1.3.1.76). Catalysed by precorrin-2 dehydrogenase: Nkreftii_001834.
8. Sirohydrochlorin => Siroheme. Siroheme + 2 H+ <=> Fe2+ + Sirohydrochlorin (R02864, EC 4.99.1.4). Catalysed by sirohydrochlorin ferrochelatase: Nkreftii_004083.

Pyrimidine ribonucleotide biosynthesis, UMP => UDP/UTP,CDP/CTP (module M00052, complete in this genome)
1. UMP <=> UDP. ATP + UMP <=> ADP + UDP (R00158, EC 2.7.4.22). Catalysed by uridylate kinase: Nkreftii_001840.
2. UDP <=> UTP. ATP + UDP <=> ADP + UTP (R00156, EC 2.7.4.6). Catalysed by nucleoside-diphosphate kinase: Nkreftii_001738.
3. UTP => CTP. ATP + UTP + Ammonia <=> ADP + Orthophosphate + CTP (R00571, EC 6.3.4.2). Catalysed by CTP synthase: Nkreftii_002446. Alternatively: ATP + UTP + L-Glutamine + H2O <=> ADP + Orthophosphate + CTP + L-Glutamate (R00573, EC 6.3.4.2). Catalysed by CTP synthase: Nkreftii_002446.
4. CTP <=> CDP. ATP + CDP <=> ADP + CTP (R00570, EC 2.7.4.6). Catalysed by nucleoside-diphosphate kinase: Nkreftii_001738.

NAD biosynthesis, aspartate => quinolinate => NAD (module M00115, complete in this genome)
1. L-Aspartate => Iminoaspartate. L-Aspartate + Oxygen <=> Iminoaspartate + Hydrogen peroxide (R00481, EC 1.4.3.16). Catalysed by L-aspartate oxidase: Nkreftii_000439.
2. Iminoaspartate => Quinolinate. Quinolinate + 2 H2O + Orthophosphate <=> Iminoaspartate + Glycerone phosphate (R04292, EC 2.5.1.72). Catalysed by quinolinate synthase: Nkreftii_003086.
3. Quinolinate => Nicotinate D-ribonucleotide. Nicotinate D-ribonucleotide + Diphosphate + CO2 <=> Quinolinate + 5-Phospho-alpha-D-ribose 1-diphosphate (R03348, EC 2.4.2.19). Catalysed by nicotinate-nucleotide pyrophosphorylase (carboxylating): Nkreftii_002065.
4. Nicotinate D-ribonucleotide => Deamino-NAD+. ATP + Nicotinate D-ribonucleotide <=> Diphosphate + Deamino-NAD+ (R03005, EC 2.7.7.18). Catalysed by nicotinate-nucleotide adenylyltransferase: Nkreftii_001508.
5. Deamino-NAD+ => NAD+. ATP + Deamino-NAD+ + L-Glutamine + H2O <=> AMP + Diphosphate + NAD+ + L-Glutamate (R00257, EC 6.3.5.1). Catalysed by NAD+ synthase (glutamine-hydrolysing): Nkreftii_000914.

Pantothenate biosynthesis, valine/L-aspartate => pantothenate (module M00119, complete in this genome)
1. L-Valine <=> 3-Methyl-2-oxobutanoic acid. L-Valine + 2-Oxoglutarate <=> 3-Methyl-2-oxobutanoic acid + L-Glutamate (R01214, EC 2.6.1.42). Catalysed by branched-chain amino acid aminotransferase: Nkreftii_000441, Nkreftii_001374, Nkreftii_001514.
2. 3-Methyl-2-oxobutanoic acid => 2-Dehydropantoate. 5,10-Methylenetetrahydrofolate + 3-Methyl-2-oxobutanoic acid + H2O <=> Tetrahydrofolate + 2-Dehydropantoate (R01226, EC 2.1.2.11). Catalysed by 3-methyl-2-oxobutanoate hydroxymethyltransferase: Nkreftii_000960.
3. 2-Dehydropantoate => (R)-Pantoate. (R)-Pantoate + NADP+ <=> 2-Dehydropantoate + NADPH + H+ (R02472, EC 1.1.1.169). Catalysed by 2-dehydropantoate 2-reductase: Nkreftii_002060.
4. New starting compound: L-Aspartate => beta-Alanine. L-Aspartate <=> beta-Alanine + CO2 (R00489, EC 4.1.1.11). Catalysed by aspartate 1-decarboxylase: Nkreftii_001351.
5. (R)-Pantoate + beta-Alanine => Pantothenate. ATP + (R)-Pantoate + beta-Alanine <=> AMP + Diphosphate + Pantothenate (R02473, EC 6.3.2.1). Catalysed by pantoate--beta-alanine ligase: Nkreftii_003734.

Coenzyme A biosynthesis, pantothenate => CoA (module M00120, complete in this genome)
1. Pantothenate => D-4'-Phosphopantothenate. ATP + Pantothenate <=> ADP + D-4'-Phosphopantothenate (R03018, EC 2.7.1.33). Catalysed by type III pantothenate kinase: Nkreftii_002067.
2. D-4'-Phosphopantothenate => (R)-4'-Phosphopantothenoyl-L-cysteine. CTP + D-4'-Phosphopantothenate + L-Cysteine <=> CMP + Diphosphate + (R)-4'-Phosphopantothenoyl-L-cysteine (R04231, EC 6.3.2.5). Catalysed by phosphopantothenoylcysteine decarboxylase / phosphopantothenate---cysteine ligase: Nkreftii_002118.
3. (R)-4'-Phosphopantothenoyl-L-cysteine => Pantetheine 4'-phosphate. (R)-4'-Phosphopantothenoyl-L-cysteine <=> Pantetheine 4'-phosphate + CO2 (R03269, EC 4.1.1.36). Catalysed by phosphopantothenoylcysteine decarboxylase / phosphopantothenate---cysteine ligase: Nkreftii_002118.
4. Pantetheine 4'-phosphate => Dephospho-CoA. ATP + Pantetheine 4'-phosphate <=> Diphosphate + Dephospho-CoA (R03035, EC 2.7.7.3). Catalysed by pantetheine-phosphate adenylyltransferase: Nkreftii_001901.
5. Dephospho-CoA => CoA. ATP + Dephospho-CoA <=> ADP + CoA (R00130, EC 2.7.1.24). Catalysed by dephospho-CoA kinase: Nkreftii_002052.

Molybdenum cofactor biosynthesis, GTP => molybdenum cofactor (module M00880, complete in this genome)
1. GTP => (8S)-3',8-Cyclo-7,8-dihydroguanosine 5'-triphosphate. GTP + S-Adenosyl-L-methionine + Reduced acceptor <=> (8S)-3',8-Cyclo-7,8-dihydroguanosine 5'-triphosphate + 5'-Deoxyadenosine + L-Methionine + Acceptor (R09394, EC 4.1.99.22). Catalysed by GTP 3',8-cyclase: Nkreftii_002380.
2. (8S)-3',8-Cyclo-7,8-dihydroguanosine 5'-triphosphate => Precursor Z. (8S)-3',8-Cyclo-7,8-dihydroguanosine 5'-triphosphate + H2O <=> Precursor Z + Diphosphate (R11372, EC 4.6.1.17). Catalysed by cyclic pyranopterin monophosphate synthase: Nkreftii_002382.
3. Precursor Z => Molybdopterin. Precursor Z + 2 Thiocarboxy-[sulfur-carrier protein] <=> Molybdopterin + 2 Sulfur-carrier protein (R09395, EC 2.8.1.12). Catalysed by MoaE-MoaD fusion protein: Nkreftii_002381.
4. Molybdopterin => Adenylated molybdopterin. ATP + Molybdopterin <=> Diphosphate + Adenylated molybdopterin (R09726, EC 2.7.7.75). Catalysed by molybdopterin adenylyltransferase: Nkreftii_001828.
5. Adenylated molybdopterin => Molybdoenzyme molybdenum cofactor. Adenylated molybdopterin + Molybdate <=> Molybdoenzyme molybdenum cofactor + AMP + H2O (R09735, EC 2.10.1.1). Catalysed by molybdopterin molybdotransferase: Nkreftii_002917.

Thiamine biosynthesis, archaea, AIR (+ NAD+) => TMP/TPP (module M00896, complete in this genome)
1. Glycine + NAD+ => ADP-5-ethyl-4-methylthiazole-2-carboxylate. NAD+ + Glycine + Hydrogen sulfide <=> Nicotinamide + ADP-5-ethyl-4-methylthiazole-2-carboxylate + 3 H2O (R12026, EC 2.4.2.59). Catalysed by sulfide-dependent adenosine diphosphate thiazole synthase: Nkreftii_003088.
2. ADP-5-ethyl-4-methylthiazole-2-carboxylate => 2-(2-Carboxy-4-methylthiazol-5-yl)ethyl phosphate. Reaction R10711. No gene is listed for this step.
3. New starting compound: Aminoimidazole ribotide => 4-Amino-2-methyl-5-(phosphooxymethyl)pyrimidine. Aminoimidazole ribotide + S-Adenosyl-L-methionine <=> 4-Amino-2-methyl-5-(phosphooxymethyl)pyrimidine + 5'-Deoxyadenosine + L-Methionine + Formate + CO (R03472, EC 4.1.99.17). Catalysed by phosphomethylpyrimidine synthase: Nkreftii_003087.
4. 4-Amino-2-methyl-5-(phosphooxymethyl)pyrimidine => 4-Amino-5-hydroxymethyl-2-methylpyrimidine diphosphate. ATP + 4-Amino-2-methyl-5-(phosphooxymethyl)pyrimidine <=> ADP + 4-Amino-5-hydroxymethyl-2-methylpyrimidine diphosphate (R04509, EC 2.7.4.7). Catalysed by hydroxymethylpyrimidine/phosphomethylpyrimidine kinase: Nkreftii_003062.
5. 4-Amino-5-hydroxymethyl-2-methylpyrimidine diphosphate + 2-(2-Carboxy-4-methylthiazol-5-yl)ethyl phosphate => Thiamin monophosphate. 4-Amino-5-hydroxymethyl-2-methylpyrimidine diphosphate + 2-(2-Carboxy-4-methylthiazol-5-yl)ethyl phosphate <=> Thiamin monophosphate + Diphosphate + CO2 (R10712, EC 2.5.1.3). Catalysed by thiamine-phosphate pyrophosphorylase: Nkreftii_001173, Nkreftii_001527.
6. Thiamin monophosphate => Thiamin diphosphate. ATP + Thiamin monophosphate <=> ADP + Thiamin diphosphate (R00617, EC 2.7.4.16). Catalysed by thiamine-monophosphate kinase: Nkreftii_001193.

Adenine ribonucleotide biosynthesis, IMP => ADP,ATP (module M00049, complete in this genome)
1. IMP => N6-(1,2-Dicarboxyethyl)-AMP. GTP + IMP + L-Aspartate <=> GDP + Orthophosphate + N6-(1,2-Dicarboxyethyl)-AMP (R01135, EC 6.3.4.4). Catalysed by adenylosuccinate synthase: Nkreftii_000025.
2. N6-(1,2-Dicarboxyethyl)-AMP => AMP. N6-(1,2-Dicarboxyethyl)-AMP <=> Fumarate + AMP (R01083, EC 4.3.2.2). Catalysed by adenylosuccinate lyase: Nkreftii_001001.
3. AMP => ADP. ATP + AMP <=> 2 ADP (R00127, EC 2.7.4.3). Catalysed by adenylate kinase: Nkreftii_000894.
4. ADP => ATP. ATP + NDP <=> ADP + Nucleoside triphosphate (R00331, EC 2.7.4.6). Catalysed by nucleoside-diphosphate kinase: Nkreftii_001738.

C1-unit interconversion, prokaryotes (module M00140, complete in this genome)
1. Tetrahydrofolate => 5,10-Methylenetetrahydrofolate. 5,10-Methylenetetrahydrofolate + Glycine + H2O <=> Tetrahydrofolate + L-Serine (R00945, EC 2.1.2.1). Catalysed by glycine hydroxymethyltransferase: Nkreftii_000830.
2. 5,10-Methylenetetrahydrofolate <=> 5,10-Methenyltetrahydrofolate. 5,10-Methylenetetrahydrofolate + NADP+ <=> 5,10-Methenyltetrahydrofolate + NADPH (R01220, EC 1.5.1.5). Catalysed by methylenetetrahydrofolate dehydrogenase (NADP+) / methenyltetrahydrofolate cyclohydrolase: Nkreftii_000958.
3. 5,10-Methenyltetrahydrofolate <=> 10-Formyltetrahydrofolate. 5,10-Methenyltetrahydrofolate + H2O <=> 10-Formyltetrahydrofolate + H+ (R01655, EC 3.5.4.9). Catalysed by methylenetetrahydrofolate dehydrogenase (NADP+) / methenyltetrahydrofolate cyclohydrolase: Nkreftii_000958.
4. 10-Formyltetrahydrofolate => Tetrahydrofolate. Tetrahydrofolate + Formate + ATP <=> ADP + Orthophosphate + 10-Formyltetrahydrofolate (R00943, EC 6.3.4.3). Catalysed by formate--tetrahydrofolate ligase: Nkreftii_000661.

Lipoic acid biosynthesis, plants and bacteria, octanoyl-ACP => dihydrolipoyl-E2/H (module M00881, complete in this genome)
1. Octanoyl-[acp] => [Lipoyl-carrier protein E2]-N6-octanoyl-L-lysine. Octanoyl-[acp] + Lipoyl-carrier protein E2 <=> [Lipoyl-carrier protein E2]-N6-octanoyl-L-lysine + Acyl-carrier protein (R12427, EC 2.3.1.181). Catalysed by lipoyl(octanoyl) transferase: Nkreftii_003560.
2. [Lipoyl-carrier protein E2]-N6-octanoyl-L-lysine => Enzyme N6-(dihydrolipoyl)lysine. [Lipoyl-carrier protein E2]-N6-octanoyl-L-lysine + [Fe-S] cluster scaffold protein carrying a [4Fe-4S]2+ cluster + 2 S-Adenosyl-L-methionine + 2 Reduced [2Fe-2S] ferredoxin + 8 H+ <=> Enzyme N6-(dihydrolipoyl)lysine + [Fe-S] cluster scaffold protein + 2 Hydrogen sulfide + 4 Fe2+ + 2 L-Methionine + 2 5'-Deoxyadenosine + 2 Oxidized [2Fe-2S] ferredoxin (R12423, EC 2.8.1.8). Catalysed by lipoyl synthase: Nkreftii_001536.
3. From the substrate of step 1: Octanoyl-[acp] => [Glycine cleavage system H]-N6-octanoyl-L-lysine. Octanoyl-[acp] + Glycine cleavage system H <=> [Glycine cleavage system H]-N6-octanoyl-L-lysine + Acyl-carrier protein (R12428, EC 2.3.1.181). Catalysed by lipoyl(octanoyl) transferase: Nkreftii_003560.
4. [Glycine cleavage system H]-N6-octanoyl-L-lysine => Dihydrolipoylprotein. [Glycine cleavage system H]-N6-octanoyl-L-lysine + [Fe-S] cluster scaffold protein carrying a [4Fe-4S]2+ cluster + 2 S-Adenosyl-L-methionine + 2 Reduced [2Fe-2S] ferredoxin + 8 H+ <=> Dihydrolipoylprotein + [Fe-S] cluster scaffold protein + 2 Hydrogen sulfide + 4 Fe2+ + 2 L-Methionine + 2 5'-Deoxyadenosine + 2 Oxidized [2Fe-2S] ferredoxin (R12424, EC 2.8.1.8). Catalysed by lipoyl synthase: Nkreftii_001536.

Heme biosynthesis, plants and bacteria, glutamate => heme (module M00121, partly present)
1. L-Glutamate => L-Glutamyl-tRNA(Glu). tRNA(Glu) + L-Glutamate + ATP <=> L-Glutamyl-tRNA(Glu) + Diphosphate + AMP (R05578, EC 6.1.1.17). Catalysed by glutamyl-tRNA synthetase: Nkreftii_000372.
2. L-Glutamyl-tRNA(Glu) => (S)-4-Amino-5-oxopentanoate. Reaction R04109 (Nkreftii_001855), as in step 1 of module M00846.
3. (S)-4-Amino-5-oxopentanoate => 5-Aminolevulinate. Reaction R02272 (Nkreftii_000628, Nkreftii_003825), as in step 2 of module M00846.
4. 5-Aminolevulinate => Porphobilinogen. Reaction R00036 (Nkreftii_001859), as in step 3 of module M00846.
5. Porphobilinogen => Hydroxymethylbilane. Reaction R00084 (Nkreftii_001856), as in step 4 of module M00846.
6. Hydroxymethylbilane => Uroporphyrinogen III. Reaction R03165 (Nkreftii_000817, Nkreftii_001857), as in step 5 of module M00846.
7. Uroporphyrinogen III => Coproporphyrinogen III. Uroporphyrinogen III <=> Coproporphyrinogen III + 4 CO2 (R03197, EC 4.1.1.37). Catalysed by uroporphyrinogen decarboxylase: Nkreftii_002505.
8. Coproporphyrinogen III => Protoporphyrinogen IX. Reaction R03220 or R06895. No gene is listed for this step.
9. Protoporphyrinogen IX => Protoporphyrin. Protoporphyrinogen IX + 3 Oxygen <=> Protoporphyrin + 3 Hydrogen peroxide (R03222, EC 1.3.3.4). Catalysed by protoporphyrinogen/coproporphyrinogen III oxidase: Nkreftii_002503.
10. Protoporphyrin => Heme. Protoporphyrin + Fe2+ <=> Heme + 2 H+ (R00310, EC 4.98.1.1). Catalysed by protoporphyrin/coproporphyrin ferrochelatase: Nkreftii_002504.

Cobalamin biosynthesis, cobyrinate a,c-diamide => cobalamin (module M00122, partly present)
1. Cob(II)yrinate a,c diamide => Adenosyl cobyrinate a,c diamide. 2 ATP + 2 Cob(II)yrinate a,c diamide + [Reduced NADPH---hemoprotein reductase] <=> 2 Triphosphate + 2 Adenosyl cobyrinate a,c diamide + [Oxidized NADPH---hemoprotein reductase] (R12184, EC 2.5.1.17). Catalysed by cob(I)alamin adenosyltransferase: Nkreftii_001752.
2. Adenosyl cobyrinate a,c diamide => Adenosyl cobyrinate hexaamide. Adenosyl cobyrinate a,c diamide + 4 L-Glutamine + 4 ATP + 4 H2O <=> Adenosyl cobyrinate hexaamide + 4 L-Glutamate + 4 Orthophosphate + 4 ADP (R05225, EC 6.3.5.10). Catalysed by adenosylcobyric acid synthase: Nkreftii_001759.
3. Adenosyl cobyrinate hexaamide => Adenosyl cobinamide. ATP + Adenosyl cobyrinate hexaamide + (R)-1-Aminopropan-2-ol <=> ADP + Orthophosphate + Adenosyl cobinamide (R07302, EC 6.3.1.10). Catalysed by adenosylcobinamide-phosphate synthase: Nkreftii_001756.
4. Adenosyl cobinamide => Adenosyl cobinamide phosphate. Adenosyl cobinamide + ATP <=> Adenosyl cobinamide phosphate + ADP (R05221, EC 2.7.1.156). Catalysed by adenosylcobinamide kinase / adenosylcobinamide-phosphate guanylyltransferase: Nkreftii_001753. Alternatively: Adenosyl cobinamide + GTP <=> Adenosyl cobinamide phosphate + GDP (R06558, EC 2.7.1.156). Catalysed by adenosylcobinamide kinase / adenosylcobinamide-phosphate guanylyltransferase: Nkreftii_001753.
  Alternative to steps 3-4: Adenosyl cobyrinate hexaamide => Adenosyl cobinamide phosphate. Adenosyl cobyrinate hexaamide + D-1-Aminopropan-2-ol O-phosphate + ATP <=> Adenosyl cobinamide phosphate + ADP + Orthophosphate (R06529, EC 6.3.1.10). Catalysed by adenosylcobinamide-phosphate synthase: Nkreftii_001756.
5. Adenosyl cobinamide phosphate => Adenosine-GDP-cobinamide. Adenosyl cobinamide phosphate + GTP <=> Adenosine-GDP-cobinamide + Diphosphate (R05222, EC 2.7.7.62). Catalysed by adenosylcobinamide kinase / adenosylcobinamide-phosphate guanylyltransferase: Nkreftii_001753.
6. New starting compound: Dimethylbenzimidazole => N1-(5-Phospho-alpha-D-ribosyl)-5,6-dimethylbenzimidazole. Nicotinate D-ribonucleotide + Dimethylbenzimidazole <=> Nicotinate + N1-(5-Phospho-alpha-D-ribosyl)-5,6-dimethylbenzimidazole + H+ (R04148, EC 2.4.2.21). Catalysed by nicotinate-nucleotide--dimethylbenzimidazole phosphoribosyltransferase: Nkreftii_001754.
7. N1-(5-Phospho-alpha-D-ribosyl)-5,6-dimethylbenzimidazole => alpha-Ribazole. Reaction R04594. No gene is listed for this step.
8. Adenosine-GDP-cobinamide + alpha-Ribazole => Cobamide coenzyme. Cobamide coenzyme + GMP <=> Adenosine-GDP-cobinamide + alpha-Ribazole (R05223, EC 2.7.8.26). Catalysed by adenosylcobinamide-GDP ribazoletransferase: Nkreftii_001755.

Riboflavin biosynthesis, plants and bacteria, GTP => riboflavin/FMN/FAD (module M00125, partly present)
1. GTP => 2,5-Diamino-6-(5-phospho-D-ribosylamino)pyrimidin-4(3H)-one. GTP + 4 H2O <=> Formate + 2,5-Diamino-6-(5-phospho-D-ribosylamino)pyrimidin-4(3H)-one + 2 Orthophosphate (R00425, EC 3.5.4.25). Catalysed by 3,4-dihydroxy 2-butanone 4-phosphate synthase / GTP cyclohydrolase II: Nkreftii_000998.
2. 2,5-Diamino-6-(5-phospho-D-ribosylamino)pyrimidin-4(3H)-one => 5-Amino-6-(5'-phosphoribosylamino)uracil. 2,5-Diamino-6-(5-phospho-D-ribosylamino)pyrimidin-4(3H)-one + H2O <=> 5-Amino-6-(5'-phosphoribosylamino)uracil + Ammonia (R03459, EC 3.5.4.26). Catalysed by diaminohydroxyphosphoribosylaminopyrimidine deaminase / 5-amino-6-(5-phosphoribosylamino)uracil reductase: Nkreftii_001555.
3. 5-Amino-6-(5'-phosphoribosylamino)uracil => 5-Amino-6-(5'-phospho-D-ribitylamino)uracil. 5-Amino-6-(5'-phospho-D-ribitylamino)uracil + NADP+ <=> 5-Amino-6-(5'-phosphoribosylamino)uracil + NADPH + H+ (R03458, EC 1.1.1.193). Catalysed by diaminohydroxyphosphoribosylaminopyrimidine deaminase / 5-amino-6-(5-phosphoribosylamino)uracil reductase: Nkreftii_001555.
4. 5-Amino-6-(5'-phospho-D-ribitylamino)uracil => 5-Amino-6-(1-D-ribitylamino)uracil. Reaction R07280. No gene is listed for this step.
5. New starting compound: D-Ribulose 5-phosphate => L-3,4-Dihydroxybutan-2-one 4-phosphate. D-Ribulose 5-phosphate <=> L-3,4-Dihydroxybutan-2-one 4-phosphate + Formate (R07281, EC 4.1.99.12). Catalysed by 3,4-dihydroxy 2-butanone 4-phosphate synthase / GTP cyclohydrolase II: Nkreftii_000998.
6. 5-Amino-6-(1-D-ribitylamino)uracil + L-3,4-Dihydroxybutan-2-one 4-phosphate => 6,7-Dimethyl-8-(D-ribityl)lumazine. 5-Amino-6-(1-D-ribitylamino)uracil + L-3,4-Dihydroxybutan-2-one 4-phosphate <=> 6,7-Dimethyl-8-(D-ribityl)lumazine + 2 H2O + Orthophosphate (R04457, EC 2.5.1.78). Catalysed by 6,7-dimethyl-8-ribityllumazine synthase: Nkreftii_000999.
7. 6,7-Dimethyl-8-(D-ribityl)lumazine => Riboflavin. 2 6,7-Dimethyl-8-(D-ribityl)lumazine <=> Riboflavin + 5-Amino-6-(1-D-ribitylamino)uracil (R00066, EC 2.5.1.9). Catalysed by riboflavin synthase: Nkreftii_001560.
8. Riboflavin => FMN. ATP + Riboflavin <=> ADP + FMN (R00549, EC 2.7.1.26). Catalysed by riboflavin kinase / FMN adenylyltransferase: Nkreftii_001860.
9. FMN => FAD. ATP + FMN <=> Diphosphate + FAD (R00161, EC 2.7.7.2). Catalysed by riboflavin kinase / FMN adenylyltransferase: Nkreftii_001860.

Pimeloyl-ACP biosynthesis, BioC-BioH pathway, malonyl-ACP => pimeloyl-ACP (module M00572, partly present)
1. Malonyl-[acyl-carrier protein] => Malonyl-[acp] methyl ester. Reaction R09543. No gene is listed for this step.
2. Malonyl-[acp] methyl ester => 3-Ketoglutaryl-[acp] methyl ester. Malonyl-[acp] methyl ester + Malonyl-[acyl-carrier protein] <=> 3-Ketoglutaryl-[acp] methyl ester + CO2 + Acyl-carrier protein (R10115, EC 2.3.1.179). Catalysed by 3-oxoacyl-[acyl-carrier-protein] synthase II: Nkreftii_000952, Nkreftii_001775.
3. 3-Ketoglutaryl-[acp] methyl ester => 3-Hydroxyglutaryl-[acp] methyl ester. 3-Ketoglutaryl-[acp] methyl ester + NADPH + H+ <=> 3-Hydroxyglutaryl-[acp] methyl ester + NADP+ (R10116, EC 1.1.1.100). Catalysed by 3-oxoacyl-[acyl-carrier protein] reductase: Nkreftii_000950, Nkreftii_001529, Nkreftii_003292, Nkreftii_003354.
4. 3-Hydroxyglutaryl-[acp] methyl ester => Enoylglutaryl-[acp] methyl ester. 3-Hydroxyglutaryl-[acp] methyl ester <=> Enoylglutaryl-[acp] methyl ester + H2O (R10117, EC 4.2.1.59). Catalysed by 3-hydroxyacyl-[acyl-carrier-protein] dehydratase: Nkreftii_001200.
5. Enoylglutaryl-[acp] methyl ester => Glutaryl-[acp] methyl ester. Enoylglutaryl-[acp] methyl ester + NADPH + H+ <=> Glutaryl-[acp] methyl ester + NADP+ (R10118, EC 1.3.1.10). Catalysed by enoyl-[acyl-carrier protein] reductase I: Nkreftii_003971.
6. Glutaryl-[acp] methyl ester => 3-Ketopimeloyl-[acp] methyl ester. Glutaryl-[acp] methyl ester + Malonyl-[acyl-carrier protein] <=> 3-Ketopimeloyl-[acp] methyl ester + CO2 + Acyl-carrier protein (R10119, EC 2.3.1.179). Catalysed by 3-oxoacyl-[acyl-carrier-protein] synthase II: Nkreftii_000952, Nkreftii_001775.
7. 3-Ketopimeloyl-[acp] methyl ester => 3-Hydroxypimeloyl-[acp] methyl ester. 3-Ketopimeloyl-[acp] methyl ester + NADPH + H+ <=> 3-Hydroxypimeloyl-[acp] methyl ester + NADP+ (R10120, EC 1.1.1.100). Catalysed by 3-oxoacyl-[acyl-carrier protein] reductase: Nkreftii_000950, Nkreftii_001529, Nkreftii_003292, Nkreftii_003354.
8. 3-Hydroxypimeloyl-[acp] methyl ester => Enoylpimeloyl-[acp] methyl ester. 3-Hydroxypimeloyl-[acp] methyl ester <=> Enoylpimeloyl-[acp] methyl ester + H2O (R10121, EC 4.2.1.59). Catalysed by 3-hydroxyacyl-[acyl-carrier-protein] dehydratase: Nkreftii_001200.
9. Enoylpimeloyl-[acp] methyl ester => Pimeloyl-[acyl-carrier protein] methyl ester. Enoylpimeloyl-[acp] methyl ester + NADPH + H+ <=> Pimeloyl-[acyl-carrier protein] methyl ester + NADP+ (R10122, EC 1.3.1.10). Catalysed by enoyl-[acyl-carrier protein] reductase I: Nkreftii_003971.
10. Pimeloyl-[acyl-carrier protein] methyl ester => Pimeloyl-[acyl-carrier protein]. Reaction R09725. No gene is listed for this step.

Heme biosynthesis, bacteria, glutamyl-tRNA => coproporphyrin III => heme (module M00926, partly present)
1. L-Glutamyl-tRNA(Glu) => (S)-4-Amino-5-oxopentanoate. Reaction R04109 (Nkreftii_001855), as in step 1 of module M00846.
2. (S)-4-Amino-5-oxopentanoate => 5-Aminolevulinate. Reaction R02272 (Nkreftii_000628, Nkreftii_003825), as in step 2 of module M00846.
3. 5-Aminolevulinate => Porphobilinogen. Reaction R00036 (Nkreftii_001859), as in step 3 of module M00846.
4. Porphobilinogen => Hydroxymethylbilane. Reaction R00084 (Nkreftii_001856), as in step 4 of module M00846.
5. Hydroxymethylbilane => Uroporphyrinogen III. Reaction R03165 (Nkreftii_000817, Nkreftii_001857), as in step 5 of module M00846.
6. Uroporphyrinogen III => Coproporphyrinogen III. Reaction R03197 (Nkreftii_002505), as in step 7 of module M00121.
7. Coproporphyrinogen III => Coproporphyrin III. Coproporphyrinogen III + 3 Oxygen <=> Coproporphyrin III + 3 Hydrogen peroxide (R04178, EC 1.3.3.15). Catalysed by protoporphyrinogen/coproporphyrinogen III oxidase: Nkreftii_002503.
8. Coproporphyrin III => Fe-coproporphyrin III. Fe-coproporphyrin III + 2 H+ <=> Coproporphyrin III + Fe2+ (R11329, EC 4.99.1.9). Catalysed by protoporphyrin/coproporphyrin ferrochelatase: Nkreftii_002504.
9. Fe-coproporphyrin III => Heme. Reaction R11522. No gene is listed for this step.

Thiamine biosynthesis, prokaryotes, AIR (+ DXP/tyrosine) => TMP/TPP (module M00127, partly present)
1. Sulfur-carrier protein => Adenylyl-[sulfur-carrier protein]. Reaction R07459. No gene is listed for this step.
2. Adenylyl-[sulfur-carrier protein] => Thiocarboxy-[sulfur-carrier protein]. [Enzyme]-S-sulfanylcysteine + Adenylyl-[sulfur-carrier protein] + Reduced acceptor <=> AMP + Thiocarboxy-[sulfur-carrier protein] + [Enzyme]-cysteine + Acceptor (R07461, EC 2.8.1.4). Catalysed by tRNA uracil 4-sulfurtransferase: Nkreftii_002054.
3. New starting compound: L-Tyrosine => Iminoglycine. Reaction R10246. No gene is listed for this step.
4. 1-Deoxy-D-xylulose 5-phosphate + Iminoglycine + Thiocarboxy-[sulfur-carrier protein] => 2-[(2R,5Z)-2-Carboxy-4-methylthiazol-5(2H)-ylidene]ethyl phosphate. 1-Deoxy-D-xylulose 5-phosphate + Iminoglycine + Thiocarboxy-[sulfur-carrier protein] <=> 2-[(2R,5Z)-2-Carboxy-4-methylthiazol-5(2H)-ylidene]ethyl phosphate + Sulfur-carrier protein + 2 H2O (R10247, EC 2.8.1.10). Catalysed by thiazole synthase: Nkreftii_001172.
5. 2-[(2R,5Z)-2-Carboxy-4-methylthiazol-5(2H)-ylidene]ethyl phosphate => 2-(2-Carboxy-4-methylthiazol-5-yl)ethyl phosphate. Reaction R09977. No gene is listed for this step.
6. New starting compound: Aminoimidazole ribotide => 4-Amino-2-methyl-5-(phosphooxymethyl)pyrimidine. Reaction R03472 (Nkreftii_003087), as in step 3 of module M00896.
7. 4-Amino-2-methyl-5-(phosphooxymethyl)pyrimidine => 4-Amino-5-hydroxymethyl-2-methylpyrimidine diphosphate. Reaction R04509 (Nkreftii_003062), as in step 4 of module M00896.
8. 4-Amino-5-hydroxymethyl-2-methylpyrimidine diphosphate + 2-(2-Carboxy-4-methylthiazol-5-yl)ethyl phosphate => Thiamin monophosphate. Reaction R10712 (Nkreftii_001173, Nkreftii_001527), as in step 5 of module M00896.
9. Thiamin monophosphate => Thiamin diphosphate. Reaction R00617 (Nkreftii_001193), as in step 6 of module M00896.

De novo pyrimidine biosynthesis, glutamine (+ PRPP) => UMP (module M00051, partly present)
1. L-Glutamine => Carbamoyl phosphate. 2 ATP + L-Glutamine + HCO3- + H2O <=> 2 ADP + Orthophosphate + L-Glutamate + Carbamoyl phosphate (R00575, EC 6.3.5.5). Catalysed by carbamoyl-phosphate synthase large subunit: Nkreftii_002454; carbamoyl-phosphate synthase small subunit: Nkreftii_002457.
2. Carbamoyl phosphate => N-Carbamoyl-L-aspartate. Carbamoyl phosphate + L-Aspartate <=> Orthophosphate + N-Carbamoyl-L-aspartate (R01397, EC 2.1.3.2). Catalysed by aspartate carbamoyltransferase catalytic subunit: Nkreftii_002460.
3. N-Carbamoyl-L-aspartate => (S)-Dihydroorotate. (S)-Dihydroorotate + H2O <=> N-Carbamoyl-L-aspartate (R01993, EC 3.5.2.3). Catalysed by dihydroorotase: Nkreftii_002459.
4. (S)-Dihydroorotate => Orotate. (S)-Dihydroorotate + Fumarate <=> Orotate + Succinate (R01867, EC 1.3.98.1). Catalysed by dihydroorotate dehydrogenase (fumarate): Nkreftii_000175, Nkreftii_002103.
5. Orotate + 5-Phospho-alpha-D-ribose 1-diphosphate => Orotidine 5'-phosphate. Orotidine 5'-phosphate + Diphosphate <=> Orotate + 5-Phospho-alpha-D-ribose 1-diphosphate (R01870, EC 2.4.2.10). Catalysed by orotate phosphoribosyltransferase: Nkreftii_004084.
6. Orotidine 5'-phosphate => UMP. Orotidine 5'-phosphate <=> UMP + CO2 (R00965, EC 4.1.1.23). Catalysed by orotidine-5'-phosphate decarboxylase: Nkreftii_000484.

Biotin biosynthesis, pimeloyl-ACP/CoA => biotin (module M00123, partly present)
1. Pimeloyl-[acyl-carrier protein] => 8-Amino-7-oxononanoate. Reaction R10124. No gene is listed for this step.
2. New starting compound: Pimeloyl-CoA => 8-Amino-7-oxononanoate. Reaction R03210. No gene is listed for this step.
3. 8-Amino-7-oxononanoate => 7,8-Diaminononanoate. S-Adenosyl-L-methionine + 8-Amino-7-oxononanoate <=> S-Adenosyl-4-methylthio-2-oxobutanoate + 7,8-Diaminononanoate (R03231, EC 2.6.1.62). Catalysed by adenosylmethionine---8-amino-7-oxononanoate aminotransferase: Nkreftii_002451.
4. 7,8-Diaminononanoate => Dethiobiotin. ATP + 7,8-Diaminononanoate + CO2 <=> ADP + Orthophosphate + Dethiobiotin (R03182, EC 6.3.3.3). Catalysed by dethiobiotin synthetase: Nkreftii_001528.
5. Dethiobiotin => Biotin. Dethiobiotin + Sulfur donor + 2 S-Adenosyl-L-methionine + 2 e- + 2 H+ <=> Biotin + 2 L-Methionine + 2 5'-Deoxyadenosine (R01078, EC 2.8.1.6). Catalysed by biotin synthase: Nkreftii_001505.

Further reactions
  Demethylmenaquinol => Menaquinol. Demethylmenaquinol + S-Adenosyl-L-methionine <=> Menaquinol + S-Adenosyl-L-homocysteine (R09736, EC 2.1.1.163). Catalysed by demethylmenaquinone methyltransferase / 2-methoxy-6-polyprenyl-1,4-benzoquinol methylase: Nkreftii_003531.
  4-Hydroxybenzoate + all-trans-Polyprenyl diphosphate => 4-Hydroxy-3-polyprenylbenzoate. all-trans-Polyprenyl diphosphate + 4-Hydroxybenzoate <=> 4-Hydroxy-3-polyprenylbenzoate + Diphosphate (R05000, EC 2.5.1.39). Catalysed by 4-hydroxybenzoate polyprenyltransferase: Nkreftii_003220.
  2-Methoxy-6-all-trans-polyprenyl-1,4-benzoquinol => 5-Methoxy-2-methyl-3-(all-trans-polyprenyl)benzene-1,4-diol. S-Adenosyl-L-methionine + 2-Methoxy-6-all-trans-polyprenyl-1,4-benzoquinol <=> S-Adenosyl-L-homocysteine + 5-Methoxy-2-methyl-3-(all-trans-polyprenyl)benzene-1,4-diol (R09737, EC 2.1.1.201). Catalysed by demethylmenaquinone methyltransferase / 2-methoxy-6-polyprenyl-1,4-benzoquinol methylase: Nkreftii_003531.
  L-Formylkynurenine => L-Kynurenine. L-Formylkynurenine + H2O <=> Formate + L-Kynurenine (R01959, EC 3.5.1.9). Catalysed by arylformamidase: Nkreftii_002240.
  D-Mannose 1-phosphate => GDP-mannose. GTP + D-Mannose 1-phosphate <=> Diphosphate + GDP-mannose (R00885, EC 2.7.7.13). Catalysed by mannose-1-phosphate guanylyltransferase: Nkreftii_002965.
  6-(Hydroxymethyl)-7,8-dihydropterin => Dihydropteroate. 6-(Hydroxymethyl)-7,8-dihydropterin + 4-Aminobenzoate <=> Dihydropteroate + H2O (R03066, EC 2.5.1.15). Catalysed by dihydropteroate synthase: Nkreftii_001864.
  6-Hydroxymethyl-7,8-dihydropterin diphosphate => Dihydropteroate. 6-Hydroxymethyl-7,8-dihydropterin diphosphate + 4-Aminobenzoate <=> Diphosphate + Dihydropteroate (R03067, EC 2.5.1.15). Catalysed by dihydropteroate synthase: Nkreftii_001864.
  Dihydropteroate => Dihydrofolate. ATP + Dihydropteroate + L-Glutamate <=> ADP + Orthophosphate + Dihydrofolate (R02237, EC 6.3.2.12, 6.3.2.17). Catalysed by dihydrofolate synthase / folylpolyglutamate synthase: Nkreftii_002377.
  D-Glucose 1-phosphate => UDP-glucose. UTP + D-Glucose 1-phosphate <=> Diphosphate + UDP-glucose (R00289, EC 2.7.7.9). Catalysed by UTP--glucose-1-phosphate uridylyltransferase: Nkreftii_001195.
  UDP-glucose => UDP-glucuronate. UDP-glucose + H2O + 2 NAD+ <=> UDP-glucuronate + 2 NADH + 2 H+ (R00286, EC 1.1.1.22). Catalysed by UDPglucose 6-dehydrogenase: Nkreftii_000696.
  3-Amino-2-oxopropyl phosphate => Pyridoxine phosphate. 3-Amino-2-oxopropyl phosphate + 1-Deoxy-D-xylulose 5-phosphate <=> Pyridoxine phosphate + Orthophosphate + 2 H2O (R05838, EC 2.6.99.2). Catalysed by pyridoxine 5-phosphate synthase: Nkreftii_003882.
  3-Sulfopyruvate => Sulfoacetaldehyde. 3-Sulfopyruvate <=> Sulfoacetaldehyde + CO2 (R05774, EC 4.1.1.79). Catalysed by sulfopyruvate decarboxylase subunit beta: Nkreftii_003417.
  8-Amino-7-(carboxyamino)nonanoate => Dethiobiotin. 8-Amino-7-(carboxyamino)nonanoate + ATP <=> Dethiobiotin + ADP + Orthophosphate (R12934, EC 6.3.3.3). Catalysed by dethiobiotin synthetase: Nkreftii_001528.
  Fe-coproporphyrin III => Heme. Fe-coproporphyrin III + 2 S-Adenosyl-L-methionine <=> Heme + 2 CO2 + 2 5'-Deoxyadenosine + 2 L-Methionine (R12002, EC 1.3.98.6). Catalysed by AdoMet-dependent heme synthase: Nkreftii_003534.
  2-Methyl-6-solanyl-1,4-benzoquinol => Plastoquinol-9. S-Adenosyl-L-methionine + 2-Methyl-6-solanyl-1,4-benzoquinol <=> S-Adenosyl-L-homocysteine + Plastoquinol-9 (R10709, EC 2.1.1.295). Catalysed by MPBQ/MSBQ methyltransferase: Nkreftii_001819.
  7,8-Dihydroneopterin 3'-triphosphate => 7,8-Dihydroneopterin. 7,8-Dihydroneopterin 3'-triphosphate + 3 H2O <=> 7,8-Dihydroneopterin + 3 Orthophosphate (R04620, EC 3.1.3.1). Catalysed by alkaline phosphatase D: Nkreftii_003103.
  2-Methyl-6-phytylquinol => 2,3-Dimethyl-5-phytylquinol. 2-Methyl-6-phytylquinol + S-Adenosyl-L-methionine <=> 2,3-Dimethyl-5-phytylquinol + S-Adenosyl-L-homocysteine (R07501, EC 2.1.1.295). Catalysed by MPBQ/MSBQ methyltransferase: Nkreftii_001819.
  Phylloquinone => Phylloquinol. Phylloquinone + NADH + H+ <=> Phylloquinol + NAD+ (R03816, EC 1.6.5.2). Catalysed by NAD(P)H dehydrogenase (quinone): Nkreftii_001126.
  GTP => 7,8-Dihydroneopterin 3'-triphosphate. GTP + H2O <=> 7,8-Dihydroneopterin 3'-triphosphate + Formate (R00424, EC 3.5.4.16). Catalysed by GTP cyclohydrolase IA: Nkreftii_000020.
  7,8-Dihydroneopterin 3'-triphosphate => 6-Pyruvoyltetrahydropterin. 7,8-Dihydroneopterin 3'-triphosphate <=> 6-Pyruvoyltetrahydropterin + Triphosphate (R04286, EC 4.2.3.12). Catalysed by 6-pyruvoyltetrahydropterin/6-carboxytetrahydropterin synthase: Nkreftii_000019, Nkreftii_000350.
  4-Methyl-5-(2-phosphooxyethyl)thiazole + 4-Amino-5-hydroxymethyl-2-methylpyrimidine diphosphate => Thiamin monophosphate. 4-Amino-5-hydroxymethyl-2-methylpyrimidine diphosphate + 4-Methyl-5-(2-phosphooxyethyl)thiazole <=> Diphosphate + Thiamin monophosphate (R03223, EC 2.5.1.3). Catalysed by thiamine-phosphate pyrophosphorylase: Nkreftii_001173, Nkreftii_001527.
  Menaquinone => Menaquinol. Menaquinone + H+ + NADH <=> Menaquinol + NAD+ (R02964, EC 1.6.5.2). Catalysed by NAD(P)H dehydrogenase (quinone): Nkreftii_001126.
  NAD+ => NADP+. ATP + NAD+ <=> ADP + NADP+ (R00104, EC 2.7.1.23). Catalysed by NAD+ kinase: Nkreftii_002126.
  Tetrahydrofolate <=> THF-L-glutamate. ATP + Tetrahydrofolate + L-Glutamate <=> ADP + Orthophosphate + THF-L-glutamate (R00942, EC 6.3.2.17). Catalysed by dihydrofolate synthase / folylpolyglutamate synthase: Nkreftii_002377.
  UDP-glucuronate <=> UDP-D-galacturonate (R01385, EC 5.1.3.6). Catalysed by UDP-glucuronate 4-epimerase: Nkreftii_000813.
  Thiamine => 5-(2-Hydroxyethyl)-4-methylthiazole + 4-Amino-5-hydroxymethyl-2-methylpyrimidine. Thiamine + H2O <=> 4-Amino-5-hydroxymethyl-2-methylpyrimidine + 5-(2-Hydroxyethyl)-4-methylthiazole + H+ (R02133, EC 3.5.99.2). Catalysed by thiaminase (transcriptional activator TenA): Nkreftii_002523.
  4-Amino-5-hydroxymethyl-2-methylpyrimidine => 4-Amino-2-methyl-5-(phosphooxymethyl)pyrimidine. ATP + 4-Amino-5-hydroxymethyl-2-methylpyrimidine <=> ADP + 4-Amino-2-methyl-5-(phosphooxymethyl)pyrimidine (R03471, EC 2.7.1.49). Catalysed by hydroxymethylpyrimidine/phosphomethylpyrimidine kinase: Nkreftii_003062.
  Enzyme N6-(dihydrolipoyl)lysine <=> Enzyme N6-(lipoyl)lysine. Enzyme N6-(dihydrolipoyl)lysine + NAD+ <=> Enzyme N6-(lipoyl)lysine + NADH + H+ (R07618, EC 1.8.1.4). Catalysed by dihydrolipoyl dehydrogenase: Nkreftii_002323, Nkreftii_003131.
  L-Methionine => S-Adenosyl-L-methionine. Orthophosphate + Diphosphate + S-Adenosyl-L-methionine <=> ATP + L-Methionine + H2O (R00177, EC 2.5.1.6). Catalysed by S-adenosylmethionine synthetase: Nkreftii_003259.
  Nicotinamide => Nicotinate. Nicotinamide + H2O <=> Nicotinate + Ammonia (R01268, EC 3.5.1.19). Catalysed by nicotinamidase/pyrazinamidase: Nkreftii_000331.
  Nicotinate => Nicotinate D-ribonucleotide. Nicotinate D-ribonucleotide + Diphosphate + ADP + Orthophosphate <=> Nicotinate + 5-Phospho-alpha-D-ribose 1-diphosphate + ATP + H2O + H+ (R01724, EC 6.3.4.21). Catalysed by nicotinate phosphoribosyltransferase: Nkreftii_000330.
  Cob(I)alamin => Cobamide coenzyme. ATP + Cob(I)alamin <=> Triphosphate + Cobamide coenzyme (R01492, EC 2.5.1.17). Catalysed by cob(I)alamin adenosyltransferase: Nkreftii_001752.
  L-Cysteine => [Enzyme]-S-sulfanylcysteine. [Enzyme]-cysteine + L-Cysteine <=> [Enzyme]-S-sulfanylcysteine + L-Alanine (R07460, EC 2.8.1.7). Catalysed by cysteine desulfurase: Nkreftii_000368.
  Reduced FMN => Dimethylbenzimidazole. Reduced FMN + Oxygen <=> Dimethylbenzimidazole + D-Erythrose 4-phosphate + H2O (R09083, EC 1.13.11.79). Catalysed by 5,6-dimethylbenzimidazole synthase: Nkreftii_001751.
  Octanoic acid => [Lipoyl-carrier protein E2]-N6-octanoyl-L-lysine. ATP + Octanoic acid + Lipoyl-carrier protein E2 <=> [Lipoyl-carrier protein E2]-N6-octanoyl-L-lysine + AMP + Diphosphate (R12429, EC 6.3.1.20). Catalysed by lipoate---protein ligase: Nkreftii_003132.
  THF-polyglutamate <=> THF-polyglutamate. ATP + THF-polyglutamate(n) + L-Glutamate <=> ADP + Orthophosphate + THF-polyglutamate(n+1) (R04241, EC 6.3.2.17). Catalysed by dihydrofolate synthase / folylpolyglutamate synthase: Nkreftii_002377.

Other genes on the map
  Nkreftii_003735: 2-amino-4-hydroxy-6-hydroxymethyldihydropteridine diphosphokinase [K00950; EC 2.7.6.3]

Modules complete in this genome
  Adenine ribonucleotide biosynthesis, IMP => ADP,ATP (M00049)
  Pyrimidine ribonucleotide biosynthesis, UMP => UDP/UTP,CDP/CTP (M00052)
  C1-unit interconversion, prokaryotes (M00140)
  NAD biosynthesis, aspartate => quinolinate => NAD (M00115)
  Pantothenate biosynthesis, valine/L-aspartate => pantothenate (M00119)
  Coenzyme A biosynthesis, pantothenate => CoA (M00120)
  Siroheme biosynthesis, glutamyl-tRNA => siroheme (M00846)
  Lipoic acid biosynthesis, plants and bacteria, octanoyl-ACP => dihydrolipoyl-E2/H (M00881)
  Molybdenum cofactor biosynthesis, GTP => molybdenum cofactor (M00880)
  Thiamine biosynthesis, archaea, AIR (+ NAD+) => TMP/TPP (M00896)
